Pathway: Xylene degradation - Staphylococcus aureus subsp. aureus NCTC8325
KEGG pathway sao00622
Organism: Staphylococcus aureus subsp. aureus NCTC8325 (Prokaryotes > Bacteria > Bacilli > Staphylococcus)
The steps and any description are KEGG's general ones. This genome's genes are matched to them by orthology.
Class: Metabolism > Xenobiotics biodegradation and metabolism

## Reactions
* 4-Methylcatechol => 2-Hydroxy-5-methyl-cis,cis-muconic semialdehyde. 4-Methylcatechol + Oxygen <=> 2-Hydroxy-5-methyl-cis,cis-muconic semialdehyde (R05295, EC 1.13.11.2). Catalysed by catechol 2,3-dioxygenase: SAOUHSC_01160, SAOUHSC_02828.
* 2-Hydroxy-5-methyl-cis,cis-muconate <=> 2-Oxo-5-methyl-cis-muconate (R05389, EC 5.3.2.6). Catalysed by 4-oxalocrotonate tautomerase: SAOUHSC_01362.
* 2,3-Dihydroxytoluene => 2-Hydroxy-6-keto-2,4-heptadienoate. 2,3-Dihydroxytoluene + Oxygen <=> 2-Hydroxy-6-keto-2,4-heptadienoate (R04089, EC 1.13.11.2). Catalysed by catechol 2,3-dioxygenase: SAOUHSC_01160, SAOUHSC_02828.
